AGORA2 Escherichia coli KTE184: Flavonoid, isoflavonoid, and polyphenol metabolism
Organism: Escherichia coli KTE184
23 reactions and 21 genes.

- S-Adenosyl-L-methionine + zymosterol <-> S-Adenosyl-L-homocysteine + Fecosterol + H+ in the cytosol. S-Adenosyl-L-methionine:zymosterol C-methyltransferase, encoded by A13E_RS02625 or WP_000816232.1.
- S-Adenosyl-L-methionine + Cycloartenol <-> 24-Methylenecycloartanol + S-Adenosyl-L-homocysteine + H+ in the cytosol. S-Adenosyl-L-methionine: Cycloartenol Methyltransferase, encoded by WP_000816232.1 or A13E_RS02625.
- Protein N6,N6-dimethyl-L-lysine + S-Adenosyl-L-methionine <-> Protein N6,N6,N6-trimethyl-L-lysine + S-Adenosyl-L-homocysteine in the cytosol. S-Adenosyl-L-methionine:cytochrome-c-L-lysine N6-methyltransferase, encoded by A13E_RS05490.
- S-Adenosyl-L-methionine + Calmodulin L-lysine <-> S-Adenosyl-L-homocysteine + Calmodulin N6-methyl-L-lysine + H+ in the cytosol. S-Adenosyl-L-methionine:calmodulin-L-lysine N6-methyltransferase, encoded by A13E_RS05490.
- 16-Methoxy-2,3-dihydro-3-hydroxytabersonine + S-Adenosyl-L-methionine <-> S-Adenosyl-L-homocysteine + Deacetoxyvindoline + H+ in the cytosol. S-adenosyl-L-methionine:16-methoxy-2,3-dihydro-3-hydroxytabersonine N-methyltransferase, encoded by A13E_RS16200 or WP_000805455.1.
- S-Adenosyl-L-methionine + Apigenin <-> Acacetin + S-Adenosyl-L-homocysteine + H+ in the cytosol. S-Adenosyl-L-methionine:5,7,4-trihydroxyflavone 4-O-methyltransferase, encoded by WP_000098911.1 or A13E_RS08630.
- Caffeoyl-CoA + Pelargonidin 3,5-di-beta-D-glucoside <-> CoA + H+ + Pelargonidin 3-glucoside 5-caffeoylglucoside in the cytosol. hydroxycinnamoyl-CoA:anthocyanidin 3,5-diglucoside 5-O-glucoside-6-O-hydroxycinnamoyltransferase, encoded by A13E_RS20120.
- Caffeoyl-CoA + Delphinidin 3,5-diglucoside <-> CoA + Delphinidin 3-glucoside 5-caffoyl-glucoside + H+ in the cytosol. hydroxycinnamoyl-CoA:anthocyanidin 3,5-diglucoside 5-O-glucoside-6-O-hydroxycinnamoyltransferase, encoded by A13E_RS20120.
- 4-coumaroyl-CoA(4-) + Pelargonidin 3,5-di-beta-D-glucoside <-> Pelargonidin 3-O-beta-D-glucoside 5-O-(6-coumaroyl-beta-D-glucoside) + CoA in the cytosol. hydroxycinnamoyl-CoA:anthocyanidin 3,5-diglucoside 5-O-glucoside-6-O-hydroxycinnamoyltransferase, encoded by A13E_RS20120.
- 4-coumaroyl-CoA(4-) + Delphinidin 3,5-diglucoside <-> Delphinidin 3-O-beta-D-glucoside 5-O-(6-coumaroyl-beta-D-glucoside) + CoA in the cytosol. hydroxycinnamoyl-CoA:anthocyanidin 3,5-diglucoside 5-O-glucoside-6-O-hydroxycinnamoyltransferase, encoded by A13E_RS20120.
- Caffeoyl-CoA + Cyanin <-> Cyanidin 3-glucoside 5-caffeoylglucoside + CoA + H+ in the cytosol. hydroxycinnamoyl-CoA:anthocyanidin 3,5-diglucoside 5-O-glucoside-6-O-hydroxycinnamoyltransferase, encoded by A13E_RS20120.
- 4-coumaroyl-CoA(4-) + Cyanin <-> Cyanidin 3-O-beta-D-glucoside 5-O-(6-coumaroyl-beta-D-glucoside) + CoA in the cytosol. hydroxycinnamoyl-CoA:anthocyanidin 3,5-diglucoside 5-O-glucoside-6-O-hydroxycinnamoyltransferase, encoded by A13E_RS20120.
- Kievitone hydrate <-> H2O + Kievitone in the cytosol. Kievitone-hydrate hydro-lyase, encoded by A13E_RS10335.
- 4-Methylumbelliferyl acetate + H2O <-> Acetate + H+ + Hymecromone in the cytosol. 4-Methylumbelliferyl-acetate acylhydrolase, encoded by WP_000801846.1 or A13E_RS14355.
- anthranilate + Malonyl-CoA <-> CoA + N-Malonylanthranilate in the cytosol. Malonyl-CoA:anthranilate N-malonyltransferase, encoded by WP_001186650.1 or A13E_RS16050.
- NAD+ + (R)-Mandelate <-> Benzoylformate + H+ + NADH in the cytosol. (R)-mandelate:NAD+ 2-oxidoreductase, encoded by A13E_RS21675 or WP_000799956.1 or WP_001289165.1.
- O2 + Quercetin <-> 2-Protocatechoylphloroglucinolcarboxylate + carbon monoxide in the cytosol. quercetin:oxygen 2,3-oxidoreductase (decyclizing), encoded by WP_000639066.1.
- H2O + NAD+ + (R)-(+)-Citronellal <-> Citronellate + 2 H+ + NADH in the cytosol. (R)-(+)-Citronellal:NAD+ Oxidoreductase, encoded by A13E_RS21675 or WP_000799956.1 or WP_001289165.1.
- H2O + NAD+ + (S)-3,7-Dimethyloct-6-enal <-> Citronellate + 2 H+ + NADH in the cytosol. (S)-(-)-Citronellal:NAD+ Oxidoreductase, encoded by WP_000799956.1 or WP_001289165.1 or A13E_RS21675.
- NADP+ + Thiomorpholine 3-carboxylate <-> 3,4-Dehydrothiomorpholine-3-carboxylate + H+ + NADPH in the cytosol. thiomorpholine-3-carboxylate:NADP+ 5,6-oxidoreductase, encoded by A13E_RS11855 or WP_001028095.1.
- NAD+ + Thiomorpholine 3-carboxylate <-> 3,4-Dehydrothiomorpholine-3-carboxylate + H+ + NADH in the cytosol. thiomorpholine-3-carboxylate:NAD+ 5,6-oxidoreductase, encoded by A13E_RS11855 or WP_001028095.1.
- Violaxanthin <-> Neoxanthin in the cytosol. violaxanthin-neoxanthin isomerase (epoxide-opening), encoded by A13E_RS13005 or A13E_RS16865.
- 9-cis-Neoxanthin <-> 9-cis-Violaxanthin in the cytosol. violaxanthin-neoxanthin isomerase (epoxide-opening), encoded by A13E_RS13005 or A13E_RS16865.

Genes: A13E_RS02625, WP_000816232.1, A13E_RS05490, A13E_RS20120, A13E_RS10335, WP_000801846.1, A13E_RS14355, WP_001186650.1, A13E_RS16050, A13E_RS16200, WP_000805455.1, A13E_RS21675, WP_000799956.1, WP_001289165.1, WP_000639066.1, WP_000098911.1, A13E_RS08630, A13E_RS11855, WP_001028095.1, A13E_RS13005, A13E_RS16865